One subsystem of Gut microbiome atlas model msp_0378, a genome-scale metabolic model of [Eubacterium] sp. CAG:156 (metagenomic species pangenome msp_0378): 4 reactions.
The model file names no subsystems; reactions are grouped by the subsystem or pathway that their identifiers have in BiGG, VMH, KEGG or MetaCyc, so a group may be only a fragment of its pathway.

1. Benzoyl phosphate phosphohydrolase, EC 3.6.1.7
   H2O + Benzoyl phosphate => Phosphate + 2 H+ + Benzoate  (cytosol)

2. Nitrile aminohydrolase, EC 3.5.5.1
   2 H2O + Cyanobenzene <=> NH3 + Benzoate  (cytosol)

3. 4-Nitrophenyl phosphate phosphohydrolase, EC 3.1.3.1, 3.1.3.2, 3.1.3.41
   H2O + 4-Nitrophenyl phosphate => Phosphate + H+ + PNP  (cytosol)

4. Acylamide aminohydrolase, EC 3.5.1.4
   H2O + Benzamide => NH3 + Benzoate  (cytosol)

Subsystem: Aminobenzoate degradation